One subsystem of AGORA 1.03 Bacteroides sp. 2_1_22, a genome-scale metabolic model of Bacteroides sp. 2_1_22: 8 reactions and 10 genes.

reaction | equation | compartment | EC | gene rule | PMID
4-amino-5-hydroxymethyl-2-methylpyrimidine synthetase | 5-amino-1-(5-phospho-D-ribosyl)imidazole + H2O -> 4-Amino-5-hydroxymethyl-2-methylpyrimidine + glycolaldehyde + 0.5 O2 + phosphate | cytosol | - | 469588.3.peg.1945 | -
hydroxymethylpyrimidine kinase (ATP) | 4-Amino-5-hydroxymethyl-2-methylpyrimidine + ATP -> 4-Amino-2-methyl-5-phosphomethylpyrimidine + ADP + H+ | cytosol | 2.7.1.49 | 469588.3.peg.2079 | -
phosphomethylpyrimidine kinase | 4-Amino-2-methyl-5-phosphomethylpyrimidine + ATP -> 2-Methyl-4-amino-5-hydroxymethylpyrimidine diphosphate + ADP | cytosol | 2.7.4.7 | 469588.3.peg.2079 | -
thiamine-phosphate diphosphorylase | 2-Methyl-4-amino-5-hydroxymethylpyrimidine diphosphate + 4-Methyl-5-(2-phosphoethyl)-thiazole + H+ -> Diphosphate + Thiamin monophosphate | cytosol | 2.5.1.3 | 469588.3.peg.1942 or 469588.3.peg.1947 | -
thiamine-phosphate kinase | ATP + Thiamin monophosphate -> ADP + Thiamine diphosphate | cytosol | 2.7.4.16 | 469588.3.peg.4178 | -
4-amino-2-methyl-5-phosphomethylpyrimidine synthetase | 5-amino-1-(5-phospho-D-ribosyl)imidazole + H2O + NAD+ -> 4-Amino-2-methyl-5-phosphomethylpyrimidine + 2 Formate + 3 H+ + NADH | cytosol | - | 469588.3.peg.1945 | -
thiazole phosphate synthesis | ATP + L-cysteine + 1-deoxy-D-xylulose 5-phosphate + L-tyrosine -> 4-Hydroxy-benzyl alcohol + 4-Methyl-5-(2-phosphoethyl)-thiazole + L-alanine + AMP + CO2 + H2O + H+ + Diphosphate | cytosol | - | 469588.3.peg.1943 and 469588.3.peg.1944 and 469588.3.peg.1946 and 469588.3.peg.1948 | -
Thiamin Pyrophosphokinase (Ec 2.7.6.2) | ATP + Thiamin -> AMP + H+ + Thiamine diphosphate | cytosol | 2.7.6.2 | 469588.3.peg.1214 | -

Subsystem: Thiamine metabolism